One subsystem of rc_C_griseus (natJimenez/eukaryo_methods), a genome-scale metabolic model of an organism or community that the file does not name: 4 reactions and 2 genes.
The model file names no subsystems; reactions are grouped by the subsystem or pathway that their identifiers have in BiGG, VMH, KEGG or MetaCyc, so a group may be only a fragment of its pathway.

- cocaine + H2O → benzoate + ecgonine methyl ester + H+ in the system. cocaine esterase (EC 3.1.1.84), no gene assigned.
- cadaverine + oxygen + H2O → ammonium + 5-aminopentanal + hydrogen peroxide in the system. RXN-11784 (EC 1.4.3.13), encoded by EGW08067.1 or EGW08065.1.
- (S)-2-amino-6-oxohexanoate ⇌ 1-piperideine 6-carboxylate + H+ + H2O in the system. RXN-8173, no gene assigned.
- N-methylputrescine + oxygen + H+ ⇌ ammonia + N-methyl-Delta1-pyrrolinium cation + hydrogen peroxide in the system. R04027 (EC 1.4.3.21), encoded by EGW08067.1 or EGW08065.1.

Subsystem: Tropane, piperidine and pyridine alkaloid biosynthesis